Organism: Mus musculus
Category: Metabolic

Summary
A triglyceride (TG, triacylglycerol, TAG, or triacylglyceride) is an ester derived from glycerol and three fatty acids. Triglycerides are the main constituents of body fat in humans and other animals, as well as vegetable fat. They are also present in the blood to enable the bidirectional transference of adipose fat and blood glucose from the liver, and are a major component of human skin oils (Wikipedia). De novo biosynthesis of triglycerides is also known as the phosphatidic acid pathway, and it is mainly associated with the liver and adipose tissue. All membrane-localized enzymes are coloured dark green in the image. First, dihydroxyacetone phosphate (or glycerone phosphate) from glycolysis is used by the cytosolic enzyme glycerol-3-phosphate dehydrogenase [NAD(+)] to synthesize sn-glycerol 3-phosphate. Second, the mitochondrial outer membrane enzyme glycerol-3-phosphate acyltransferase esterifies an acyl-group to the sn-1 position of sn-glycerol 3-phosphate to form 1-acyl-sn-glycerol 3-phosphate (lysophosphatidic acid or LPA). The next three steps are localized to the endoplasmic reticulum membrane. The enzyme 1-acyl-sn-glycerol-3-phosphate acyltransferase converts LPA into phosphatidic acid (1,2-diacyl-sn-glycerol 3-phosphate) by esterifying an acyl-group to the sn-2 position of the glycerol backbone. Next, magnesium-dependent phosphatidate phosphatase catalyzes the conversion of phosphatidic acid into diacylglycerol. Last, the enzyme diacylglycerol O-acyltransferase synthesizes triacylglycerol from diacylglycerol and a fatty acyl-CoA.

Reactions
1. NADH + Dihydroxyacetone phosphate + Hydrogen Ion => NAD + Glycerol 3-phosphate; catalyst: Glycerol-3-phosphate dehydrogenase [NAD(+)], cytoplasmic (Gpd1)
2. Palmityl-CoA + Glycerol 3-phosphate => Coenzyme A + LPA(16:0/0:0); catalyst: Glycerol-3-phosphate acyltransferase 1, mitochondrial (Gpam)
3. Transport: LPA(16:0/0:0) [Mitochondrial Outer Membrane] => LPA(16:0/0:0) [Endoplasmic Reticulum Membrane]
4. Palmityl-CoA + LPA(16:0/0:0) => Coenzyme A + PA(16:0/16:0); catalyst: 1-acyl-sn-glycerol-3-phosphate acyltransferase beta (Agpat2)
5. Water + PA(16:0/16:0) => DG(16:0/16:0/0:0) + Phosphate; catalyst: Phosphatidate phosphatase LPIN1 (Lpin1)
6. Tetracosanoyl-CoA + DG(16:0/16:0/0:0) => Coenzyme A + TG(16:0/16:0/24:0); catalyst: Diacylglycerol O-acyltransferase 1 (Dgat1)

Linked pathways
Glycolysis via Dihydroxyacetone phosphate

Proteins
Diacylglycerol O-acyltransferase 1 (Dgat1, Q9Z2A7); Glycerol-3-phosphate acyltransferase 1, mitochondrial (Gpam, Q61586); Phosphatidate phosphatase LPIN1 (Lpin1, Q91ZP3); 1-acyl-sn-glycerol-3-phosphate acyltransferase beta (Agpat2, Q8K3K7); Glycerol-3-phosphate dehydrogenase [NAD(+)], cytoplasmic (Gpd1, P13707)

Metabolites
Coenzyme A; DG(16:0/16:0/0:0); Dihydroxyacetone phosphate; Glycerol 3-phosphate; Hydrogen Ion; LPA(16:0/0:0); NAD; NADH; PA(16:0/16:0); Palmityl-CoA; Phosphate; TG(16:0/16:0/24:0); Tetracosanoyl-CoA; Water

Pathway: De Novo Triacylglycerol Biosynthesis TG(16:0/16:0/24:0) (SMP0065146, PW066156)